Pathway: C5-Branched dibasic acid metabolism - Salmonella enterica subsp. enterica serovar Heidelberg SL476
KEGG pathway seh00660
Organism: Salmonella enterica subsp. enterica serovar Heidelberg SL476 (Prokaryotes > Bacteria > Enterobacteria > Salmonella)
Projected from a reference pathway through KEGG orthologs, so not all of it need apply to this organism.
Class: Metabolism > Carbohydrate metabolism

[Isoleucine biosynthesis, pyruvate => 2-oxobutanoate (module M00535, partly present)]
(1) Pyruvate => (R)-2-Methylmalate. Reaction R07399. No gene is listed for this step.
(2) (R)-2-Methylmalate <=> 2-Methylmaleate. (R)-2-Methylmalate <=> 2-Methylmaleate + H2O (R03896, EC 4.2.1.35). Catalysed by 3-isopropylmalate/(R)-2-methylmalate dehydratase large subunit: leuC (SeHA_C0421), leuC (SeHA_C0122); 3-isopropylmalate/(R)-2-methylmalate dehydratase small subunit: leuD (SeHA_C0422), leuD (SeHA_C0121).
(3) 2-Methylmaleate <=> D-erythro-3-Methylmalate. 2-Methylmaleate + H2O <=> D-erythro-3-Methylmalate (R03898, EC 4.2.1.35). Catalysed by 3-isopropylmalate/(R)-2-methylmalate dehydratase large subunit: leuC; 3-isopropylmalate/(R)-2-methylmalate dehydratase small subunit: leuD.
(4) D-erythro-3-Methylmalate <=> 2-Oxobutanoate. 2-Oxobutanoate + CO2 + NADH + H+ <=> D-erythro-3-Methylmalate + NAD+ (R00994, EC 1.1.1.85). Catalysed by 3-isopropylmalate dehydrogenase: leuB (SeHA_C0123).

[Further reactions]
* Pyruvate => (S)-2-Acetolactate. (S)-2-Acetolactate + CO2 <=> 2 Pyruvate (R00226, EC 2.2.1.6). Catalysed by acetolactate synthase I/II/III large subunit: ilvB (SeHA_C0127), ilvG (SeHA_C4232), ilvB (SeHA_C4127); acetolactate synthase I/III small subunit: ilvN (SeHA_C4126), ilvN (SeHA_C0128); acetolactate synthase II small subunit: ilvM (SeHA_C4233).
* Itaconate <=> Itaconyl-CoA. ATP + Itaconate + CoA <=> ADP + Orthophosphate + Itaconyl-CoA (R02404, EC 6.2.1.5). Catalysed by succinyl-CoA synthetase alpha subunit: SeHA_C0862; succinyl-CoA synthetase beta subunit: sucC (SeHA_C0861).
* Itaconyl-CoA <=> Itaconate. Succinyl-CoA + Itaconate <=> Succinate + Itaconyl-CoA (R02407, EC 2.8.3.-). Catalysed by itaconate CoA-transferase: SeHA_C3360.
* (3S)-Citramalyl-CoA <=> Pyruvate. (3S)-Citramalyl-CoA <=> Acetyl-CoA + Pyruvate (R00237, EC 4.1.3.25). Catalysed by (S)-citramalyl-CoA lyase: SeHA_C3362.
* (3S)-Citramalyl-CoA <=> Itaconyl-CoA. (3S)-Citramalyl-CoA <=> Itaconyl-CoA + H2O (R02491, EC 4.2.1.56). Catalysed by itaconyl-CoA hydratase: SeHA_C3361.

[Compounds on the reference map, across all species]
Pyruvate; Acetyl-CoA; L-Glutamate; 2-Oxoglutarate; Acetate; Glyoxylate; Propanoyl-CoA; 2-Oxobutanoate; cis-Aconitate; Itaconate; Itaconyl-CoA; 4-Methylene-L-glutamate; (R)-Acetoin; (3S)-Citramalyl-CoA; 4-Methylene-L-glutamine; Mesaconate; 2-Methylmaleate; trans-Aconitate; (R)-2-Methylmalate; (S)-2-Methylmalate; 2-Hydroxyglutarate; Propanoyl phosphate; L-threo-3-Methylaspartate; (S)-2-Acetolactate; L-erythro-3-Methylmalyl-CoA; 2-Methylfumaryl-CoA; L-threo-3-Methylmalate; Methyloxaloacetate; D-threo-3-Methylmalate; D-erythro-3-Methylmalate; Parapyruvate; 4-Hydroxy-4-methylglutamate; 4-Methylene-2-oxoglutarate; 4-Methyl-L-glutamate; 2-Hydroxyparaconate

[Related pathways]
* Glycolysis / Gluconeogenesis; Citrate cycle (TCA cycle); Alanine, aspartate and glutamate metabolism; Valine, leucine and isoleucine biosynthesis; Pyruvate metabolism; Propanoate metabolism; Nicotinate and nicotinamide metabolism
